Path2Models BMID000000141136: Inositol phosphate metabolism
Organism: Methanococcus maripaludis X1
1 reaction and 2 genes.
The model assigns no subsystems; reactions are grouped by the KEGG pathway of their KEGG reaction, so a group may be only a fragment of its pathway. Arrows are two-way because the pipeline did not curate directions.

- glycerone phosphate <=> D-glyceraldehyde 3-phosphate in the intracellular. D-glyceraldehyde-3-phosphate aldose-ketose-isomerase (EC 5.3.1.1), encoded by tpiA [GYY_02830] or MetaCyc_GH1C_577_MONOMER. KEGG R01015.